380_genome (pavan-kumar-s/community_modelling): Spodoptera littoralis pheromone biosynthesis
Organism: an organism or community that the file does not name
14 reactions and 7 genes.

1. 3-Hydroxypropionyl-CoA hydro-lyase (rxn02181_c0), EC 4.2.1.116
   3-Hydroxypropanoyl-CoA <=> H2O + Acrylyl-CoA  (cytosol)

2. myristoyl-CoA:acetylCoA C-myristoyltransferase (rxn02804_c0), EC 2.3.1.9, 2.3.1.16
   Acetyl-CoA + Myristoyl-CoA <=> CoA + 3-Oxopalmitoyl-CoA  (cytosol)
   Genes: NODE_1_46830_45661 or NODE_2_481451_482608 or NODE_2_312418_313575

3. (S)-3-Hydroxyhexadecanoyl-CoA:NAD+ oxidoreductase (rxn03239_c0), EC 1.1.1.35
   NAD + (S)-3-Hydroxyhexadecanoyl-CoA <=> H+ + NADH + 3-Oxopalmitoyl-CoA  (cytosol)
   Genes: NODE_1_44834_44001 or NODE_2_480521_481351

4. (S)-3-Hydroxydodecanoyl-CoA:NAD+ oxidoreductase (rxn03242_c0), EC 1.1.1.35
   NAD + (S)-3-Hydroxydodecanoyl-CoA <=> H+ + NADH + 3-Oxododecanoyl-CoA  (cytosol)
   Genes: NODE_1_44834_44001 or NODE_2_480521_481351

5. (S)-Hydroxydecanoyl-CoA:NAD+ oxidoreductase (rxn03244_c0), EC 1.1.1.35
   NAD + (S)-Hydroxydecanoyl-CoA <=> H+ + NADH + 3-Oxodecanoyl-CoA  (cytosol)
   Genes: NODE_1_44834_44001 or NODE_2_480521_481351

6. (S)-Hydroxyoctanoyl-CoA:NAD+ oxidoreductase (rxn03246_c0), EC 1.1.1.35
   NAD + (S)-Hydroxyoctanoyl-CoA <=> H+ + NADH + 3-Oxooctanoyl-CoA  (cytosol)
   Genes: NODE_1_44834_44001 or NODE_2_480521_481351

7. (S)-Hydroxyhexanoyl-CoA:NAD+ oxidoreductase (rxn03249_c0), EC 1.1.1.35
   NAD + (S)-Hydroxyhexanoyl-CoA <=> H+ + NADH + 3-Oxohexanoyl-CoA  (cytosol)
   Genes: NODE_1_44834_44001 or NODE_2_480521_481351

8. (3S)-3-Hydroxyacyl-CoA:NAD+ oxidoreductase (rxn06037_c0), EC 1.1.1.35
   NAD + (S)-3-Hydroxyacyl-CoA <=> H+ + NADH + 3-Oxoacyl-CoA  (cytosol)
   Genes: NODE_1_44834_44001 or NODE_2_480521_481351

9. (S)-3-Hydroxytetradecanoyl-CoA:NAD+ oxidoreductase (rxn06777_c0), EC 1.1.1.35
   H+ + NADH + 3-Oxotetradecanoyl-CoA => NAD + (S)-3-Hydroxytetradecanoyl-CoA  (cytosol)
   Genes: NODE_1_44834_44001 or NODE_2_480521_481351

10. rxn07680 (rxn07680_c0), EC 1.1.1.35
   NAD + 3-Hydroxy-OPC8-CoA <=> H+ + NADH + 3-Oxo-OPC8-CoA  (cytosol)
   Genes: NODE_1_44834_44001 or NODE_2_480521_481351

11. rxn07684 (rxn07684_c0), EC 1.1.1.35
   NAD + 3-Hydroxy-OPC6-CoA <=> H+ + NADH + 3-Oxo-OPC6-CoA  (cytosol)
   Genes: NODE_1_44834_44001 or NODE_2_480521_481351

12. rxn07688 (rxn07688_c0), EC 1.1.1.35
   NAD + 3-Hydroxy-OPC4-CoA <=> H+ + NADH + 3-Oxo-OPC4-CoA  (cytosol)
   Genes: NODE_1_44834_44001 or NODE_2_480521_481351

13. rxn07726 (rxn07726_c0), EC 1.1.1.35, 1.1.1.211
   NAD + (6Z,9Z,12Z,15Z,18Z,21Z)-3-Hydroxytetracosahexa-6,9,12,15,18,21- enoyl-CoA <=> H+ + NADH + (6Z,9Z,12Z,15Z,18Z,21Z)-3-Oxotetracosahexa-6,9,12,15,18,21-enoyl-CoA  (cytosol)
   Genes: NODE_1_44837_44007 or NODE_2_480518_481351

14. rxn07742 (rxn07742_c0), EC 1.1.1.35, 1.1.1.211
   NAD + (6Z,9Z,12Z,15Z,18Z)-3-Hydroxytetracosapenta-6,9,12,15,18-enoyl-CoA <=> H+ + NADH + (6Z,9Z,12Z,15Z,18Z)-3-Oxotetracosapenta-6,9,12,15,18-enoyl-CoA  (cytosol)
   Genes: NODE_1_44837_44007 or NODE_2_480518_481351